Dermacoccus_nishinomiyaensis (opencobra/cobratoolbox): Methionine and cysteine metabolism
Organism: Dermacoccus nishinomiyaensis
22 reactions and 20 genes.

1. adenosylhomocysteinase (AHC)
   H2O + S-Adenosyl-L-homocysteine ⇌ Adenosine + L-homocysteine  (cytosol)
   Genes: g.244937.CDS.2668 or g.244937.CDS.282

2. O-Acetyl-L-homoserine acetate-lyase (AHSERL3)
   O-Acetyl-L-homoserine + Reduced thioredoxin + thiosulfate(2-) ⇌ H+ + acetate + L-homocysteine + Oxidized thioredoxin + Sulfite  (cytosol)
   Genes: g.244937.CDS.1143 or g.244937.CDS.1775 or g.244937.CDS.1284 or g.244937.CDS.1669

3. cysteine synthase (Thiosulfate) (CYSS3r)
   Reduced thioredoxin + thiosulfate(2-) + O-Acetyl-L-serine ⇌ H+ + acetate + Oxidized thioredoxin + Sulfite + L-cysteine  (cytosol)
   Genes: g.244937.CDS.223

4. Cysteine Desulfhydrase (CYSDS), EC 4.4.1.1, 4.4.1.28, 4.4.1.8
   H2O + L-cysteine → Ammonium + pyruvate + Hydrogen sulfide  (cytosol)
   Genes: g.244937.CDS.2123

5. O-acetylhomoserine (thiol)-lyase (AHSERL2), EC 2.5.1.49
   O-Acetyl-L-homoserine + Hydrogen sulfide → H+ + acetate + L-homocysteine  (cytosol)
   Genes: g.244937.CDS.1775 or g.244937.CDS.1284 or g.244937.CDS.1143 or g.244937.CDS.1669

6. cystathionine beta-synthase (CYSTS), EC 4.2.1.22
   L-homocysteine + L-serine → H2O + L-cystathionine  (cytosol)
   Genes: g.244937.CDS.1524 or g.244937.CDS.1524

7. cystathionine g-lyase (CYSTGL), EC 4.4.1.1
   H2O + L-cystathionine → Ammonium + 2-Oxobutanoate + L-cysteine  (cytosol)
   Genes: g.244937.CDS.2123

8. O-succinylhomoserine lyase (elimination), reversible (SHSL4r), EC 2.5.1.48, 4.2.99.9, 4.3.1
   H2O + O-Succinyl-L-homoserine ⇌ H+ + Ammonium + 2-Oxobutanoate + Succinate  (cytosol)
   Genes: g.244937.CDS.1494

9. O-succinylhomoserine lyase reversible (SHSL1r)
   L-cysteine + O-Succinyl-L-homoserine ⇌ H+ + L-cystathionine + Succinate  (cytosol)
   Genes: g.244937.CDS.1494

10. O-Acetyl-L-homoserine succinate-lyase (adding cysteine) (METB1), EC 2.5.1.48
   O-Acetyl-L-homoserine + L-cysteine → H+ + acetate + L-cystathionine  (cytosol)
   Genes: g.244937.CDS.1494

11. 5-MethyltetrahydrofolateL-homocysteine S-methyltransferase (METSr)
   L-homocysteine + 5-Methyltetrahydrofolate ⇌ H+ + 5,6,7,8-Tetrahydrofolate + L-methionine  (cytosol)
   Genes: g.244937.CDS.1705

12. methionine adenosyltransferase (METAT), EC 2.5.1.6
   H2O + ATP + L-methionine → phosphate + Diphosphate + S-Adenosyl-L-methionine  (cytosol)
   Genes: g.244937.CDS.1383

13. cysteine synthase (CYSS), EC 2.5.1.47, 2.5.1.65
   Hydrogen sulfide + O-Acetyl-L-serine → H+ + acetate + L-cysteine  (cytosol)
   Genes: g.244937.CDS.223

14. O-succinylhomoserine lyase (H2S), irreversible (SHSL2), EC 2.5.1.-, 2.5.1.48
   Hydrogen sulfide + O-Succinyl-L-homoserine → H+ + L-homocysteine + Succinate  (cytosol)
   Genes: g.244937.CDS.1775 or g.244937.CDS.1284 or g.244937.CDS.1143 or g.244937.CDS.1669

15. S-adenosylhomocysteine nucleosidase reversible (AHCYSNS_r), EC 3.2.2.9
   H2O + S-Adenosyl-L-homocysteine ⇌ Adenine + S-Ribosyl-L-homocysteine  (cytosol)
   Genes: g.244937.CDS.1653 and g.244937.CDS.1653

16. S-ribosylhomocysteine cleavage enzyme (RHCCE), EC 4.4.1.21
   S-Ribosyl-L-homocysteine → L-homocysteine + 4,5-dihydroxy-2,3-pentanedione  (cytosol)

17. homoserine O-trans-acetylase (HSERTA), EC 2.3.1.31
   Acetyl-CoA + L-homoserine ⇌ CoA + O-Acetyl-L-homoserine  (cytosol)
   Genes: g.244937.CDS.1232 or g.244937.CDS.1732

18. 3-Mercaptolactate:NAD+ oxidoreductase (MCLOR)
   NAD+ + 3-Mercaptolactate ⇌ H+ + NADH + 3-mercaptopyruvate  (cytosol)
   Genes: g.244937.CDS.658

19. 3-mercaptopyruvate sulfurtransferase (MCPST), EC 2.8.1.2
   3-mercaptopyruvate + hydrogen cyanide → H+ + pyruvate + thiocyanate  (cytosol)
   Genes: g.244937.CDS.411

20. RE3009 (RE3009C)
   (2R,3S,4R,5R)-5-(6-amino-9H-purin-9-yl)-4-hydroxy-2-({[(sulfonatooxy)phosphinato]oxy}methyl)oxolan-3-yl phosphate + Reduced thioredoxin → 2 H+ + adenosine 3',5'-bismonophosphate(4-) + Oxidized thioredoxin + Sulfite  (cytosol)
   Genes: g.244937.CDS.1414 and g.244937.CDS.1414

21. Serine acetyltransferase (EC 2.3.1.30) (SERATi)
   Acetyl-CoA + L-serine → CoA + O-Acetyl-L-serine  (cytosol)
   Genes: g.244937.CDS.67

22. L-serine ammonia-lyase Glycine, serine and threonine metabolism EC:4.3.1.17 (r0060)
   L-serine → Ammonium + pyruvate  (cytosol)
   Genes: g.244937.CDS.1193